Pantothenate and CoA biosynthesis in Bacteroides ovatus
Subsystem of 1912894.3 (emmamglass/ProbioticsAndWomensHealth), a genome-scale metabolic model of Bacteroides ovatus. It holds 14 reactions and 13 genes.
The model file names no subsystems; reactions are grouped by the subsystem or pathway that their identifiers have in BiGG, VMH, KEGG or MetaCyc, so a group may be only a fragment of its pathway.
Identifiers like bxy:BXY_12260 are KEGG genes, often of other species, which seem to stand in for this genome's matching genes.

- 2 Pyruvate + H+ => ALCTT + CO2 in the cytosol. Acetolactate Synthase (EC 2.2.1.6), encoded by bxy:BXY_12260 or boa:Bovatus_02122.
- NADPH + H+ + ALCTT <=> NADP + 2,3-Dihydroxy-isovalerate in the cytosol. 2,3-Dihydroxy-3-Methylbutanoate:Nadp+ Oxidoreductase (Isomerizing) (EC 1.1.1.86), encoded by bxy:BXY_12280.
- 2,3-Dihydroxy-isovalerate => H2O + 3-Methyl-2-oxobutanoate in the cytosol. 2,3-Dihydroxy-3-methylbutanoate hydro-lyase (EC 4.2.1.9), encoded by boa:Bovatus_02123.
- H2O + 3-Methyl-2-oxobutanoate + 5-10-Methylenetetrahydrofolate <=> 2-Dehydropantoate + Tetrahydrofolate in the cytosol. 3-CH3-2-OXOBUTANOATE-OH-CH3-XFER-RXN (EC 2.1.2.11), encoded by boa:Bovatus_00944.
- Pantoate + NADP <=> NADPH + H+ + 2-Dehydropantoate in the cytosol. (R)-Pantoate:NADP+ 2-oxidoreductase (EC 1.1.1.169), encoded by sdz:Asd1617_00381 or boa:Bovatus_03211.
- apo-ACP + CoA <=> Adenosine 3-5-bisphosphate + ACP in the cytosol. CoA:apo-[acyl-carrier-protein] pantetheinephosphotransferase (EC 2.7.8.-, 2.7.8.7), encoded by boa:Bovatus_01576.
- Pantetheine + ATP <=> Phosphopantetheine + ADP + H+ in the cytosol. ATP:pantothenate 4'-phosphotransferase (EC 2.7.1.33, 2.7.1.34), encoded by boa:Bovatus_04618.
- ATP + Phosphopantetheine => PPi + Dephospho-CoA in the cytosol. Pantetheine-Phosphate Adenylyltransferase (EC 2.7.7.3), encoded by boa:Bovatus_03062.
- Dephospho-CoA + ATP => ADP + CoA + H+ in the cytosol. Dephospho-Coa Kinase (EC 2.7.1.24), encoded by boa:Bovatus_04786 or pdt:Prede_1602.
- N-Pantothenoylcysteine + ATP <=> ADP + H+ + (R)-4'-Phosphopantothenoyl-L-cysteine in the cytosol. ATP:pantothenate 4'-phosphotransferase (EC 2.7.1.33), encoded by boa:Bovatus_04618.
- (R)-4'-Phosphopantothenoyl-L-cysteine + H+ => Phosphopantetheine + CO2 in the cytosol. N-[(R)-4'-Phosphopantothenoyl]-L-cysteine carboxy-lyase (EC 4.1.1.36), encoded by boa:Bovatus_01395.
- H2O [cytosol] + ATP [cytosol] + PAN [extracellular] => ADP [cytosol] + Phosphate [cytosol] + H+ [cytosol] + PAN [cytosol]. ATP:pantothenate 4-phosphotransferase, no gene assigned.
- PAN + ATP <=> ADP + H+ + 4-phosphopantothenate in the cytosol. ATP:pantothenate 4'-phosphotransferase (EC 2.7.1.33), encoded by boa:Bovatus_04618.
- 4-phosphopantothenate + CTP + L-Cysteine => PPi + CMP + 2 H+ + (R)-4'-Phosphopantothenoyl-L-cysteine in the cytosol. (R)-4'-Phosphopantothenate:L-Cysteine Ligase (EC 6.3.2.5), encoded by boa:Bovatus_01395.

Genes: bxy:BXY_12260, boa:Bovatus_02122, boa:Bovatus_01395, boa:Bovatus_04786, pdt:Prede_1602, boa:Bovatus_02123, boa:Bovatus_00944, sdz:Asd1617_00381, boa:Bovatus_03211, bxy:BXY_12280, boa:Bovatus_01576, boa:Bovatus_04618, boa:Bovatus_03062